Beta oxidation of phytanic acid (peroxisomal) in Homo sapiens
Subsystem of blankName (saracardoso/Metabolic_Models), a genome-scale metabolic model of Homo sapiens. It holds 21 reactions and 24 genes.

reaction | equation | compartment | EC | gene rule | PMID
MAR03480 | AMP + phytanoyl-CoA + PPi ⇌ ATP + CoA + phytanic acid | cytosol | 6.2.1.24 | SLC27A2 | 11356164, 11356164
MAR03482 | AMP + phytanoyl-CoA + PPi ⇌ ATP + CoA + phytanic acid | peroxisome | 6.2.1.24 | SLC27A2 | 11356164, 11356164, 10198260
MAR03484 | AKG + O2 + phytanoyl-CoA → 2-hydroxyphytanoyl-CoA + CO2 + succinate | peroxisome | 1.14.11.18 | PHYH | 8954107, 8954107, 16186124, 11555634
MAR03486 | 2-hydroxyphytanoyl-CoA → 2(S)-pristanal + formyl-CoA | peroxisome | 4.1.-.- | HACL1 or KRTAP11-1 | 10468558, 10468558, 9166898
MAR03488 | 2(S)-pristanal + H2O + NAD+ → (2R,6S,10S)-pristanate + 2 H+ + NADH | peroxisome | 1.14.11.18 | PHYH | 9662422, 9662422, 11356164, 11356164 Closed in the default model.
MAR03489 | (2R,6S,10S)-pristanate + ATP + CoA → (2S)-pristanoyl-CoA + AMP + PPi | peroxisome | 6.2.1.3 | ACSL4 or ACSBG1 or ACOT2 or ACSL3 or ACSBG2 or SLC27A2 or ACSL1 or ACSL6 or ACOT4 or ACSL5 or MEIKIN | 11356164, 11356164 Closed in the default model.
MAR03491 | (2R)-pristanoyl-CoA ⇌ (2S)-pristanoyl-CoA | peroxisome | 5.1.99.4 | AMACR | 11060344, 11060359, 7649182
MAR03498 | (2S)-pristanoyl-CoA + O2 → H2O2 + trans-2,3-dehydropristanoyl-CoA | peroxisome | 1.3.3.6 | ACOX3 or ACOX1 | 11356164, 9271077, 11356164, 8387517, 8943006, 15599942
MAR03501 | H2O + trans-2,3-dehydropristanoyl-CoA → 3-hydroxypristanoyl-CoA | peroxisome | 4.2.1.17 | HADHA and EHHADH and ECI1 and ECI2 | 11060359, 16385454, 8902629, 9089413
MAR03503 | 3-hydroxypristanoyl-CoA + NAD+ → 3-ketopristanoyl-CoA + H+ + NADH | peroxisome | 1.1.1.35, 1.1.1.211 | ACAA1 and EHHADH and HSD17B4 | 11060359, 16385454, 8902629, 9089413
MAR03505 | 3-ketopristanoyl-CoA + CoA → 4,8,12-trimethyltridecanoyl-CoA + propanoyl-CoA | peroxisome | 2.3.1.154 | ACAA1 and MYO5B | 10706581, 16685654
MAR03506 | 4,8,12-trimethyltridecanoyl-CoA + O2 → (4R,8R,12R)-trimethyl-(2E)-tridecenoyl-CoA + H2O2 | peroxisome | 1.3.3.6 | ACOX3 or ACOX1 | 11356164, 9271077, 11356164, 9271077, 9469587
MAR03508 | (4R,8R,12R)-trimethyl-(2E)-tridecenoyl-CoA + H2O → 3(R)-hydroxy-(4R,8R,12R)-trimethyl-tridecanoyl-CoA | peroxisome | 4.2.1.17 | HADHA and EHHADH and ECI1 and ECI2 | 11060359, 11060359
MAR03509 | 3(R)-hydroxy-(4R,8R,12R)-trimethyl-tridecanoyl-CoA + NAD+ → 3-oxo-(4R,8R,12R)-trimethyl-tridecanoyl-CoA + H+ + NADH | peroxisome | 1.1.1.35, 1.1.1.211 | ACAA1 and EHHADH and HSD17B4 | 11060359, 11060359
MAR03510 | 3-oxo-(4R,8R,12R)-trimethyl-tridecanoyl-CoA + CoA → (2R,6R,10R)-trimethyl-hendecanoyl-CoA + acetyl-CoA | peroxisome | 2.3.1.16 | ACAA1 and MYO5B | 11060359, 11060359
MAR03511 | (2R,6R,10R)-trimethyl-hendecanoyl-CoA → (2S,6R,10R)-trimethyl-hendecanoyl-CoA | peroxisome | 5.1.99.4 | AMACR | 11060359, 11060359
MAR03512 | (2S,6R,10R)-trimethyl-hendecanoyl-CoA + O2 → (2S,6R,10R)-trimethyl-(2E)-hendecenoyl-CoA + H2O2 | peroxisome | 1.3.3.6 | ACOX3 or ACOX1 | 11356164, 9271077, 11356164, 9271077
MAR03513 | (2S,6R,10R)-trimethyl-(2E)-hendecenoyl-CoA + H2O → 3(R)-hydroxy-(2S,6R,10)-trimethyl-hendecanoyl-CoA | peroxisome | 4.2.1.17 | HADHA and EHHADH and ECI1 and ECI2 | 11060359, 11060359
MAR03514 | 3(R)-hydroxy-(2S,6R,10)-trimethyl-hendecanoyl-CoA + NAD+ → 3-oxo-(2S,6R,10R)-trimethyl-hendecanoyl-CoA + H+ + NADH | peroxisome | 1.1.1.35, 1.1.1.211 | ACAA1 and EHHADH and HSD17B4 | 11060359, 11060359
MAR03515 | 3-oxo-(2S,6R,10R)-trimethyl-hendecanoyl-CoA + CoA → 4(R),8-dimethyl-nonanoyl-CoA + propanoyl-CoA | peroxisome | 2.3.1.154 | ACAA1 and MYO5B | 11060359, 11060359
MAR03493 | (2R)-pristanoyl-CoA + AMP + PPi ⇌ ATP + CoA + pristanic acid | peroxisome | 6.2.1.- | SLC27A2 | 11356164, 11356164, 10198260